2702.437 (emmamglass/bacterialvaginosis_interactions): genome-scale metabolic model of Gardnerella vaginalis
File 2702.437.sbml in the GitHub repository emmamglass/bacterialvaginosis_interactions.

The model has 750 reactions, 816 metabolites and 391 genes. Metabolites by compartment: cytosol 746, extracellular 70.
The model file names no subsystems; reactions are grouped by the subsystem or pathway that their identifiers have in BiGG, VMH, KEGG or MetaCyc, so a group may be only a fragment of its pathway.

Subsystems (reactions, genes):
- Reactions with no subsystem: 90, 44
- Exchange and demand reactions: 71, 0
- Transport: 63, 0
- Purine metabolism: 61, 56
- Pyrimidine metabolism: 33, 34
- Fatty acid biosynthesis: 33, 6
- Metabolism of xenobiotics by cytochrome P450: 20, 2
- Glycolysis / Gluconeogenesis: 17, 22
- Cysteine and methionine metabolism: 15, 20
- Pentose phosphate pathway: 15, 19
- Arginine and proline metabolism: 14, 12
- One carbon pool by folate: 14, 9
- Phenylalanine, tyrosine and tryptophan biosynthesis: 14, 12
- Starch and sucrose metabolism: 12, 15
- Nicotinate and nicotinamide metabolism: 12, 13
- Glycine, serine and threonine metabolism: 12, 12
- Amino sugar and nucleotide sugar metabolism: 12, 10
- Terpenoid backbone biosynthesis: 9, 7
- Pantothenate and CoA biosynthesis: 9, 7
- Alanine, aspartate and glutamate metabolism: 9, 13
- Peptidoglycan biosynthesis: 8, 6
- Glycerophospholipid metabolism: 8, 7
- Thiamine metabolism: 8, 6
- Folate biosynthesis: 8, 4
- Porphyrin and chlorophyll metabolism: 7, 9
- Ubiquinone and other terpenoid-quinone biosynthesis: 7, 4
- Fructose and mannose metabolism: 7, 8
- Phenylalanine metabolism: 6, 9
- Sphingolipid metabolism: 6, 3
- Drug metabolism - other enzymes: 6, 5
- Streptomycin biosynthesis: 6, 6
- Propanoate metabolism: 5, 6
- Tyrosine metabolism: 5, 5
- Galactose metabolism: 5, 8
- Pyruvate metabolism: 4, 4
- Glycerolipid metabolism: 4, 6
- Selenocompound metabolism: 4, 12
- Drug metabolism - cytochrome P450: 4, 2
- Riboflavin metabolism: 4, 3
- Valine, leucine and isoleucine degradation: 4, 3
- Aminobenzoate degradation: 4, 4
- Taurine and hypotaurine metabolism: 3, 2
- D-Glutamine and D-glutamate metabolism: 3, 4
- Vitamin B6 metabolism: 3, 2
- Valine, leucine and isoleucine biosynthesis: 3, 3
- Glyoxylate and dicarboxylate metabolism: 3, 4
- Nitrogen metabolism: 3, 5
- Citrate cycle (TCA cycle): 3, 3
- Lysine biosynthesis: 3, 6
- Carbon fixation in photosynthetic organisms: 3, 4
- Chloroalkane and chloroalkene degradation: 2, 3
- Naphthalene degradation: 2, 2
- Fatty Acid Degradation: 2, 3
- Glutathione metabolism: 2, 1
- D-Alanine metabolism: 2, 5
- Aminoacyl-tRNA biosynthesis: 2, 4
- molybdenum cofactor biosynthesis: 2, 3
- Pentose and glucuronate interconversions: 2, 3
- Cyanoamino acid metabolism: 2, 1
- Tryptophan metabolism: 2, 3
- Biotin metabolism: 2, 2
- Inositol phosphate metabolism: 2, 1
- Butanoate metabolism: 2, 2
- Methane metabolism: 2, 2
- hypotaurine degradation: 2, 0
- pyoverdine I biosynthesis: 2, 0
- archaetidylserine and archaetidylethanolamine biosynthesis: 2, 0
- Carotenoid biosynthesis: 2, 0
- Retinol metabolism: 1, 1
- lactose degradation II: 1, 1
- Ascorbate and aldarate metabolism: 1, 1
- Butirosin and neomycin biosynthesis: 1, 1
- base-degraded thiamine salvage: 1, 1
- Fatty acid elongation: 1, 1
- Glycosphingolipid biosynthesis - ganglio series: 1, 2
- Phenylpropanoid biosynthesis: 1, 1
- Styrene degradation: 1, 2
- Biosynthesis of ansamycins: 1, 2
- enterobacterial common antigen biosynthesis: 1, 1
- Limonene and pinene degradation: 1, 1
- Caprolactam degradation: 1, 1
- superpathway of seleno-compound metabolism: 1, 2
- phenazine-1-carboxylate biosynthesis: 1, 1
- Sulfur metabolism: 1, 1
- cyanate degradation: 1, 1
- Synthesis and degradation of ketone bodies: 1, 1
- Chlorocyclohexane and chlorobenzene degradation: 1, 1
- S-methyl-5'-thioadenosine degradation III: 1, 1
- Steroid hormone biosynthesis: 1, 1
- Histidine metabolism: 1, 1
- assimilatory sulfate reduction II: 1, 0
- superpathway of ergosterol biosynthesis I: 1, 0
- L-methionine biosynthesis IV (archaea): 1, 0
- superpathway of phospholipid biosynthesis I (bacteria): 1, 0
- indole-3-acetate degradation: 1, 0
- cellulose degradation I (cellulosome): 1, 0
- poly(ribitol phosphate) wall teichoic acid biosynthesis I (B. subtilis): 1, 0
- hydrogen production I: 1, 0
- 1,3-propanediol biosynthesis (engineered): 1, 0
- iron reduction and absorption: 1, 0

Biomass reaction Biomass Reaction: 0.4 Protein biosynthesis + 0.15 RNA transcription + 0.05 DNA replication + 0.05 Lipid + 0.2 Cell Wall polymer + 0.2 Cofactor Pool + 20 H2O + 20 ATP => Biomass + 20 ADP + 20 Phosphate